ecYeast9-basic (HanhanXioyoge/ECOMAP): Reactions with no subsystem (part 2 of 18)
Organism: Saccharomyces cerevisiae S288C
3087 reactions and 883 genes.

reaction | equation | compartment | EC | gene rule | PMID
r_0160: alcohol acetyltransferase (isoamyl alcohol) | acetyl-CoA + isoamylol => CoA + isoamyl acetate | cytoplasm | 2.3.1.84 | ATF2 or ATF1 | -
r_0656: isoamyl acetate-hydrolyzing esterase | H2O + isoamyl acetate => acetate + H+ + isoamylol | cytoplasm | 3.1.-.- | IAH1 | -
r_0161: alcohol acetyltransferase (isobutyl alcohol) | acetyl-CoA + isobutanol => CoA + isobutyl acetate | cytoplasm | 2.3.1.84 | ATF2 or ATF1 | -
r_0657: isobutyl acetate-hydrolyzing esterase | H2O + isobutyl acetate => acetate + H+ + isobutanol | cytoplasm | 3.1.-.- | IAH1 | -
r_0162: alcohol acetyltransferase (phenylethanol alcohol) | 2-phenylethanol + acetyl-CoA => CoA + phenethyl acetate | cytoplasm | 2.3.1.84 | ATF2 or ATF1 | -
r_0252: carnitine O-acetyltransferase | (R)-carnitine + acetyl-CoA => CoA + O-acetylcarnitine | cytoplasm | 2.3.1.7 | YAT1 or YAT2 | -
r_0549: homoserine O-trans-acetylase | acetyl-CoA + L-homoserine => CoA + O-acetyl-L-homoserine | cytoplasm | 2.3.1.31 | MET2 | -
r_0812: O-acetylhomoserine (thiol)-lyase | methanethiol + O-acetyl-L-homoserine => acetate + H+ + L-methionine | cytoplasm | 2.5.1.47, 2.5.1.49 | MET17 | -
r_0716: malate synthase | acetyl-CoA + glyoxylate + H2O => (S)-malate + CoA + H+ | cytoplasm | 2.3.3.9 | DAL7 or MLS1 | -
r_0714: malate dehydrogenase, cytoplasmic | (S)-malate + NAD => H+ + NADH + oxaloacetate | cytoplasm | 1.1.1.37 | MDH2 | -
r_0714_REV: malate dehydrogenase, cytoplasmic (reversible) | H+ + NADH + oxaloacetate => (S)-malate + NAD | cytoplasm | 1.1.1.37 | MDH2 | -
r_0884: phosphoenolpyruvate carboxykinase | ATP + oxaloacetate => ADP + CO2 + phosphoenolpyruvate | cytoplasm | 4.1.1.49 | PCK1 | -
r_0065: 3-phosphoshikimate 1-carboxyvinyltransferase | 3-phosphoshikimic acid + phosphoenolpyruvate => 5-O-(1-carboxyvinyl)-3-phosphoshikimic acid + phosphate | cytoplasm | 1.1.1.25, 2.5.1.19, 2.7.1.71, 4.2.1.10, 4.2.3.4 | ARO1 | -
r_0279: chorismate synthase | 5-O-(1-carboxyvinyl)-3-phosphoshikimic acid => chorismate + phosphate | cytoplasm | 4.2.3.5 | ARO2 | -
r_0066: 4-amino-4-deoxychorismate synthase | chorismate + L-glutamine => 4-amino-4-deoxychorismate + L-glutamate | cytoplasm | 2.6.1.85 | ABZ1 | -
r_0067: 4-aminobenzoate synthase | 4-amino-4-deoxychorismate => 4-aminobenzoate + H+ + pyruvate | cytoplasm | 4.1.3.38 | ABZ2 | -
r_0958: pyruvate carboxylase | ATP + bicarbonate + pyruvate => ADP + H+ + oxaloacetate + phosphate | cytoplasm | 6.4.1.1 | PYC2 or PYC1 | -
r_4185: oxaloacetate carboxy-lyase (pyruvate-forming) | H+ + oxaloacetate => CO2 + pyruvate | cytoplasm | 4.1.3.17, 4.1.1.3 | YER010C | -
r_0959: pyruvate decarboxylase | H+ + pyruvate => acetaldehyde + CO2 | cytoplasm | 4.1.1.-, 4.1.1.1, 4.1.1.43, 4.1.1.74 | PDC6 or PDC1 or PDC5 | -
r_2116: acetaldehyde dehydrogenase | acetaldehyde + H2O + NAD => acetate + 2 H+ + NADH | cytoplasm | 1.2.1.3 | HFD1 or ALD2 or ALD5 or ALD4 | -
r_2112: kynurenine aminotransferase | L-kynurenine + pyruvate => H2O + L-alanine + kynurenic acid | cytoplasm | 2.6.1.7 | BNA3 | -
r_0094: 8-amino-7-oxononanoate synthase | H+ + L-alanine + pimeloyl-CoA => 8-amino-7-oxononanoate + CO2 + CoA | cytoplasm | - | - | -
r_0146: adenosylmethionine-8-amino-7-oxononanoate transaminase | 8-amino-7-oxononanoate + S-adenosyl-L-methionine => 7,8-diaminononanoate + S-adenosyl-4-methylthio-2-oxobutanoate | cytoplasm | 2.6.1.62 | BIO3 | -
r_0146_REV: adenosylmethionine-8-amino-7-oxononanoate transaminase (reversible) | 7,8-diaminononanoate + S-adenosyl-4-methylthio-2-oxobutanoate => 8-amino-7-oxononanoate + S-adenosyl-L-methionine | cytoplasm | 2.6.1.62 | BIO3 | -
r_0359: diphthine synthase | 2-(3-amino-3-carboxypropyl)-L-histidine + S-adenosyl-L-methionine => 2-[3-carboxy-3-(methylammonio)propyl]-L-histidine + H+ + S-adenosyl-L-homocysteine | cytoplasm | 2.1.1.314 | DPH5 | -
r_4192_REV: Cytochrome c lysine N-methyltransferase 1 (EC 2.1.1.59) (reversible) | H+ + S-adenosyl-L-homocysteine + [cytochrome c]-N6-methyl-L-lysine => S-adenosyl-L-methionine + [cytochrome c]-L-lysine | cytoplasm | 2.1.1.59 | CTM1 | -
r_0541: hnRNP arginine N-methyltransferase | L-histidine + S-adenosyl-L-methionine => H+ + N(pros)-methyl-L-histidine + S-adenosyl-L-homocysteine | cytoplasm | 2.1.1.- | HMT1 | -
r_4233_REV: S-Adenosyl-L-methionine:protein-C-terminal-S-farnesyl-L-cysteine O-methyltransferase (reversible) | S-adenosyl-L-homocysteine + Protein C-terminal S-farnesyl-L-cysteine methyl ester => S-adenosyl-L-methionine + Protein C-terminal S-farnesyl-L-cysteine | cytoplasm | 2.1.1.100 | STE14 | -
r_0782: nicotinamide N-methyltransferase | nicotinamide + S-adenosyl-L-methionine => 1-methylnicotinamide + S-adenosyl-L-homocysteine | cytoplasm | 2.1.1.- | NNT1 | -
r_4312_REV: S-adenosyl-L-methionine:carnosine N-methyltransferase (reversible) | H+ + S-adenosyl-L-homocysteine + anserine => S-adenosyl-L-methionine + carnosine | cytoplasm | 2.1.1.22 | YNL092W | -
r_0986: S-adenosyl-methionine delta-24-sterol-c-methyltransferase | S-adenosyl-L-methionine + zymosterol => fecosterol + H+ + S-adenosyl-L-homocysteine | cytoplasm | 2.1.1.41 | ERG6 | -
r_0243: C-8 sterol isomerase | fecosterol => episterol | cytoplasm | 5.-.-.- | ERG2 | -
r_0242: C-5 sterol desaturase | episterol + H+ + NADPH + oxygen => ergosta-5,7,24(28)-trien-3beta-ol + 2 H2O + NADP(+) | cytoplasm | 1.14.19.20 | ERG3 | -
r_0233: C-22 sterol desaturase (NADP) | ergosta-5,7,24(28)-trien-3beta-ol + H+ + NADPH + oxygen => ergosta-5,7,22,24(28)-tetraen-3beta-ol + 2 H2O + NADP(+) | cytoplasm | 1.14.19.41 | ERG5 | -
r_1046: trans-aconitate 3-methyltransferase | S-adenosyl-L-methionine + trans-aconitate => (2E)-3-(methoxycarbonyl)pent-2-enedioic acid + S-adenosyl-L-homocysteine | cytoplasm | 2.1.1.145 | TMT1 | -
r_1082: uroporphyrinogen methyltransferase | 2 S-adenosyl-L-methionine + uroporphyrinogen => H+ + precorrin-2 + 2 S-adenosyl-L-homocysteine | cytoplasm | 2.1.1.107 | MET1 | -
r_0998: sirohydrochlorin dehydrogenase | NAD + precorrin-2 => 2 H+ + NADH + sirohydrochlorin | cytoplasm | 1.3.1.76, 4.99.1.4 | MET8 | -
r_0999: sirohydrochlorin ferrochetalase | iron(2+) + sirohydrochlorin => 2 H+ + siroheme | cytoplasm | 1.3.1.76, 4.99.1.4 | MET8 | -
r_1682: cholestenol delta-isomerase, lumped reaction | oxygen + S-adenosyl-L-methionine + zymosterol => ergosta-5,7,22,24(28)-tetraen-3beta-ol + H+ + 2 H2O + S-adenosyl-L-homocysteine | cytoplasm | - | - | -
r_4192: Cytochrome c lysine N-methyltransferase 1 (EC 2.1.1.59) | S-adenosyl-L-methionine + [cytochrome c]-L-lysine => H+ + S-adenosyl-L-homocysteine + [cytochrome c]-N6-methyl-L-lysine | cytoplasm | 2.1.1.59 | CTM1 | -
r_4233: S-Adenosyl-L-methionine:protein-C-terminal-S-farnesyl-L-cysteine O-methyltransferase | S-adenosyl-L-methionine + Protein C-terminal S-farnesyl-L-cysteine => S-adenosyl-L-homocysteine + Protein C-terminal S-farnesyl-L-cysteine methyl ester | cytoplasm | 2.1.1.100 | STE14 | -
r_4312: S-adenosyl-L-methionine:carnosine N-methyltransferase | S-adenosyl-L-methionine + carnosine => H+ + S-adenosyl-L-homocysteine + anserine | cytoplasm | 2.1.1.22 | YNL092W | -
r_0335: dethiobiotin synthase | 7,8-diaminononanoate + ATP + CO2 => ADP + dethiobiotin + 3 H+ + phosphate | cytoplasm | 6.3.3.3 | BIO4 | -
r_0229: biotin synthase | dethiobiotin + polysulphur => biotin + 2 H+ | cytoplasm | 2.8.1.6 | BIO2 | -
r_0229_REV: biotin synthase (reversible) | biotin + 2 H+ => dethiobiotin + polysulphur | cytoplasm | 2.8.1.6 | BIO2 | -
r_0335_REV: dethiobiotin synthase (reversible) | ADP + dethiobiotin + 3 H+ + phosphate => 7,8-diaminononanoate + ATP + CO2 | cytoplasm | 6.3.3.3 | BIO4 | -
r_0230: biotin-[acetyl-CoA-carboxylase] ligase | ATP + biotin + H+ => biotinyl-5'-AMP + diphosphate | cytoplasm | 6.3.4.-, 6.3.4.10, 6.3.4.11, 6.3.4.15, 6.3.4.9 | BPL1 | -
r_0457: g-glutamyltransferase | glutathione + L-alanine => L-cysteinylglycine + L-gamma-glutamyl-L-alanine | cytoplasm | 2.3.2.2, 3.4.19.13 | ECM38 | -
r_4260_REV: Deaminated glutathione amidase (dGSH amidase) (EC 3.5.1.-) (Nitrilase homolog 1) (reversible) | 2-oxoglutarate + L-cysteinylglycine => H2O + N-(4-oxoglutarate)-L-cysteinylglycine | cytoplasm | 3.5.1.- | NIT2 | -
r_4260: Deaminated glutathione amidase (dGSH amidase) (EC 3.5.1.-) (Nitrilase homolog 1) | H2O + N-(4-oxoglutarate)-L-cysteinylglycine => 2-oxoglutarate + L-cysteinylglycine | cytoplasm | 3.5.1.- | NIT2 | -
r_0681: L-erythro-4-hydroxyglutamate:2-oxoglutarate aminotransferase | 2-oxoglutarate + erythro-4-hydroxy-L-glutamic acid => 4-hydroxy-2-oxoglutarate + L-glutamate | cytoplasm | 2.6.1.1 | AAT2 | -
r_0469: glutamate decarboxylase | H+ + L-glutamate => CO2 + gamma-aminobutyrate | cytoplasm | 4.1.1.15 | GAD1 | -
r_0470: glutamate dehydrogenase (NAD) | H2O + L-glutamate + NAD => 2-oxoglutarate + ammonium + H+ + NADH | cytoplasm | 1.4.1.2 | GDH2 | -
r_0699: leucine transaminase | 2-oxoglutarate + L-leucine => 4-methyl-2-oxopentanoate + L-glutamate | cytoplasm | 2.6.1.42 | BAT2 | -
r_0072: 4-methyl-2-oxopentanoate decarboxylase | 4-methyl-2-oxopentanoate + H+ => 3-methylbutanal + CO2 | cytoplasm | 4.1.1.- | THI3 | -
r_0179: aldehyde dehydrogenase (isoamyl alcohol, NAD) | 3-methylbutanal + H+ + NADH => isoamylol + NAD | cytoplasm | 1.1.1.-, 1.1.1.1, 1.1.1.284 | ADH5 or SFA1 or ADH1 | -
r_0181: aldehyde dehydrogenase (isoamyl alcohol, NADP) | 3-methylbutanal + H+ + NADPH => isoamylol + NADP(+) | cytoplasm | 1.1.1.2 | ADH7 or ADH6 | -
r_0699_REV: leucine transaminase (reversible) | 4-methyl-2-oxopentanoate + L-glutamate => 2-oxoglutarate + L-leucine | cytoplasm | 2.6.1.42 | BAT2 | -
r_0819: ornithine transaminase | 2-oxoglutarate + ornithine => L-glutamate + L-glutamic 5-semialdehyde | cytoplasm | 2.6.1.13 | CAR2 | -
r_0476: glutamine synthetase | ammonium + ATP + L-glutamate => ADP + H+ + L-glutamine + phosphate | cytoplasm | 6.3.1.2 | GLN1 | -
r_0203: anthranilate synthase | chorismate + L-glutamine => anthranilate + H+ + L-glutamate + pyruvate | cytoplasm | 4.1.3.27 | TRP2 and TRP3 | -
r_0479: glutamyl-tRNA synthetase | ATP + L-glutamate + tRNA(Glu) => AMP + diphosphate + Glu-tRNA(Glu) | cytoplasm | 6.1.1.17 | GUS1 | -
r_0538: histidinol-phosphate transaminase | 3-(imidazol-4-yl)-2-oxopropyl dihydrogen phosphate + L-glutamate => 2-oxoglutarate + L-histidinol phosphate | cytoplasm | 2.6.1.9 | HIS5 | -
r_0851: phenylalanine transaminase | 2-oxoglutarate + L-phenylalanine => keto-phenylpyruvate + L-glutamate | cytoplasm | 2.6.1.39, 2.6.1.57 | ARO8 | -
r_0851_REV: phenylalanine transaminase (reversible) | keto-phenylpyruvate + L-glutamate => 2-oxoglutarate + L-phenylalanine | cytoplasm | 2.6.1.39, 2.6.1.57 | ARO8 | -
r_1029: taurine dioxygenase | 2-oxoglutarate + oxygen + taurine => aminoacetaldehyde + CO2 + H+ + succinate + sulphite | cytoplasm | 1.14.11.- | JLP1 | -
r_4713: diethyl-succinate esterase, c | 2 ethanol + 2 H+ + succinate => 2 H2O + diethyl succinate | cytoplasm | 3.1.-.- | IAH1 | -
r_4713_REV: diethyl-succinate esterase, c (reversible) | 2 H2O + diethyl succinate => 2 ethanol + 2 H+ + succinate | cytoplasm | 3.1.-.- | IAH1 | -
r_0163: alcohol dehydrogenase (ethanol to acetaldehyde) | ethanol + NAD => acetaldehyde + H+ + NADH | cytoplasm | 1.1.1.1 | ADH2 | -
r_4711: ethyl-(2S)-lactate esterase, c | (S)-lactate + ethanol + H+ => H2O + ethyl (2S)-lactate | cytoplasm | 3.1.-.- | IAH1 | -
r_4711_REV: ethyl-(2S)-lactate esterase, c (reversible) | H2O + ethyl (2S)-lactate => (S)-lactate + ethanol + H+ | cytoplasm | 3.1.-.- | IAH1 | -
r_4712: ethyl-(2R)-lactate esterase, c | (R)-lactate + ethanol + H+ => H2O + ethyl (2R)-lactate | cytoplasm | 3.1.-.- | IAH1 | -
r_4712_REV: ethyl-(2R)-lactate esterase, c (reversible) | H2O + ethyl (2R)-lactate => (R)-lactate + ethanol + H+ | cytoplasm | 3.1.-.- | IAH1 | -
r_4236: (R)-lactate hydro-lyase | (R)-lactate + H+ => H2O + methylglyoxal | cytoplasm | 4.2.1.130 | HSP31 or SNO4 or HSP33 or HSP32 | -
r_0688: L-lactaldehyde:NADP+ 1-oxidoreductase | H+ + methylglyoxal + NADPH => (S)-lactaldehyde + NADP(+) | cytoplasm | 1.1.1.-, 1.1.1.21, 1.1.1.265, 1.1.1.283 | GRE3 or GRE2 | -
r_0696: lactaldehyde dehydrogenase | (S)-lactaldehyde + H2O + NAD => (S)-lactate + 2 H+ + NADH | cytoplasm | - | GRE2 | -
r_0697: lactoylglutathione lyase | glutathione + methylglyoxal => (R)-S-lactoylglutathione | cytoplasm | 4.4.1.5 | GLO1 | -
r_0553: hydroxyacylglutathione hydrolase | (R)-S-lactoylglutathione + H2O => (R)-lactate + glutathione + H+ | cytoplasm | 3.1.2.6 | GLO2 | -
r_0483: glutathione peridoxase | 2 glutathione + hydrogen peroxide => glutathione disulfide + 2 H2O | cytoplasm | 1.11.1.15, 1.11.1.9 | URE2 or GPX2 or GRX1 or GRX2 or HYR1 or GPX1 | -
r_0481: glutathione oxidoreductase | glutathione disulfide + H+ + NADPH => 2 glutathione + NADP(+) | cytoplasm | 1.8.1.7 | (GRX1 and GLR1) or (GRX3 and GLR1) or (GRX2 and GLR1) or (GRX4 and GLR1) | -
r_4171: (5-glutamyl)-peptide:amino-acid 5-glutamyltransferase | glutathione + H2O => L-cysteinylglycine + L-glutamate | cytoplasm | 3.4.-.- | DUG2 and DUG3 | -
r_0663_REV: isoleucine transaminase (reversible) | (S)-3-methyl-2-oxopentanoate + L-glutamate => 2-oxoglutarate + L-isoleucine | cytoplasm | 2.6.1.42 | BAT2 | -
r_1056: tryptophan transaminase | 2-oxoglutarate + L-tryptophan => indole-3-pyruvate + L-glutamate | cytoplasm | 2.6.1.39, 2.6.1.57 | ARO8 | -
r_0567: indole-3-pyruvate decarboxylase | H+ + indole-3-pyruvate => CO2 + indol-3-ylacetaldehyde | cytoplasm | 4.1.1.-, 4.1.1.1, 4.1.1.43, 4.1.1.74 | PDC6 or PDC1 or PDC5 | -
r_0186: aldehyde dehydrogenase (tryptophol, NAD) | H+ + indol-3-ylacetaldehyde + NADH => NAD + tryptophol | cytoplasm | 1.1.1.-, 1.1.1.1, 1.1.1.284 | ADH5 or SFA1 or ADH1 | -
r_4294: Indole-3-acetaldehyde:NAD+ oxidoreductase | H2O + indol-3-ylacetaldehyde + NAD => 2 H+ + indole-3-acetate + NADH | cytoplasm | 1.2.1.3 | HFD1 | -
r_0918: phosphoserine transaminase | 3-phospho-hydroxypyruvate + L-glutamate => 2-oxoglutarate + 3-phospho-serine | cytoplasm | 2.6.1.52 | SER1 | -
r_1063_REV: tyrosine transaminase (reversible) | 2-oxoglutarate + L-tyrosine => 3-(4-hydroxyphenyl)pyruvate + L-glutamate | cytoplasm | 2.6.1.39, 2.6.1.57 | ARO8 | -
r_2119: tyrosine transaminase | 3-(4-hydroxyphenyl)pyruvate + L-alanine => L-tyrosine + pyruvate | cytoplasm | 2.6.1.57, 2.6.1.7 | ARO9 | -
r_1066: tyrosyl-tRNA synthetase | ATP + L-tyrosine + tRNA(Tyr) => AMP + diphosphate + Tyr-tRNA(Tyr) | cytoplasm | 6.1.1.1 | TYS1 | -
r_2119_REV: tyrosine transaminase (reversible) | L-tyrosine + pyruvate => 3-(4-hydroxyphenyl)pyruvate + L-alanine | cytoplasm | 2.6.1.57, 2.6.1.7 | ARO9 | -
r_4485: 4-Hydroxyphenylpyruvate:oxygen oxidoreductase (hydroxylating,decarboxylating) | 3-(4-hydroxyphenyl)pyruvate + oxygen => CO2 + homogentisate | cytoplasm | 1.13.11.27 | - | -
r_4486: Homogentisate:oxygen 1,2-oxidoreductase (decyclizing) | oxygen + homogentisate => H+ + 4-maleylacetoacetate | cytoplasm | 1.13.11.5 | - | -
r_4487: 4-Maleylacetoacetate cis-trans-isomerase | 4-maleylacetoacetate => 4-fumarylacetoacetate | cytoplasm | 5.2.1.2 | - | -
r_4488: 4-fumarylacetoacetate fumarylhydrolase | H2O + 4-fumarylacetoacetate => fumarate + H+ + acetoacetate | cytoplasm | 3.7.1.2 | - | -
r_4396: Acetoacetate:CoA ligase (AMP-forming) | ATP + CoA + acetoacetate => acetoacetyl-CoA + AMP + diphosphate | cytoplasm | 6.2.1.16 | - | -
r_4669: pyruvate decarboxylase (hydroxy-phenyl) | 3-(4-hydroxyphenyl)pyruvate + H+ => CO2 + (4-hydroxyphenyl)acetaldehyde | cytoplasm | 4.1.1.1 | PDC6 or PDC1 or PDC5 | -
r_4670: aldehyde dehydrogenase (tyrosol, NAD) | H+ + NADH + (4-hydroxyphenyl)acetaldehyde => NAD + tyrosol | cytoplasm | 1.1.1.-, 1.1.1.1, 1.1.1.284 | ADH5 or SFA1 or ADH1 | -
r_4687: alcohol acetyltransferase (tyrosol) | acetyl-CoA + tyrosol => CoA + tyrosyl acetate | cytoplasm | 2.3.1.84 | ATF2 or ATF1 or EAT1 | -
r_4672: aldehyde dehydrogenase (tyrosol, NADP) | H+ + NADPH + (4-hydroxyphenyl)acetaldehyde => NADP(+) + tyrosol | cytoplasm | 1.1.1.-, 1.1.1.2 | ADH7 or YPR1 or ADH6 | -
r_2112_REV: kynurenine aminotransferase (reversible) | H2O + L-alanine + kynurenic acid => L-kynurenine + pyruvate | cytoplasm | 2.6.1.7 | BNA3 | -
r_0670: kynureninase | H2O + L-kynurenine => anthranilate + H+ + L-alanine | cytoplasm | 3.7.1.3 | BNA5 | -
r_2117_REV: phenylalanine transaminase (reversible) | keto-phenylpyruvate + L-alanine => L-phenylalanine + pyruvate | cytoplasm | 2.6.1.58, 2.6.1.7 | ARO9 | -
r_0852: phenylalanyl-tRNA synthetase | ATP + L-phenylalanine + tRNA(Phe) => AMP + diphosphate + Phe-tRNA(Phe) | cytoplasm | 6.1.1.20 | FRS2 and FRS1 | -
r_2117: phenylalanine transaminase | L-phenylalanine + pyruvate => keto-phenylpyruvate + L-alanine | cytoplasm | 2.6.1.58, 2.6.1.7 | ARO9 | -
r_0854: phenylpyruvate decarboxylase | H+ + keto-phenylpyruvate => CO2 + phenylacetaldehyde | cytoplasm | 4.1.1.43 | ARO10 | -
r_0169: aldehyde dehydrogenase (2-phenylethanol, NAD) | H+ + NADH + phenylacetaldehyde => 2-phenylethanol + NAD | cytoplasm | 1.1.1.-, 1.1.1.1, 1.1.1.284 | ADH5 or SFA1 or ADH1 | -
r_0171: aldehyde dehydrogenase (2-phenylethanol, NADP) | H+ + NADPH + phenylacetaldehyde => 2-phenylethanol + NADP(+) | cytoplasm | 1.1.1.2 | ADH7 or ADH6 | -
r_0185: aldehyde dehydrogenase (phenylacetaldehyde, NAD) | H2O + NAD + phenylacetaldehyde => 2 H+ + NADH + phenylacetic acid | cytoplasm | 1.2.1.3 | ALD3 or ALD2 | -
r_4227_REV: 2-phenylacetamide amidohydrolase (reversible) | ammonium + phenylacetic acid => H2O + 2-Phenylacetamide | cytoplasm | 3.5.1.4 | AMD2 | -
r_4227: 2-phenylacetamide amidohydrolase | H2O + 2-Phenylacetamide => ammonium + phenylacetic acid | cytoplasm | 3.5.1.4 | AMD2 | -
r_4568: R06790 | H+ + phenylacetic acid => 4-hydroxyphenyl acetate | cytoplasm | - | - | -
r_2118: tryptophan transaminase | keto-phenylpyruvate + L-tryptophan => indole-3-pyruvate + L-phenylalanine | cytoplasm | 2.6.1.57, 2.6.1.7 | ARO9 | -
r_4226: L-Alanine:2-oxoglutarate aminotransferase | 2-oxoglutarate + L-alanine => L-glutamate + pyruvate | cytoplasm | 2.6.1.2 | ALT2 | -
r_0989: saccharopine dehydrogenase (NADP, L-glutamate forming) | H+ + L-allysine + L-glutamate + NADPH => H2O + L-saccharopine + NADP(+) | cytoplasm | 1.5.1.10 | LYS9 | -
r_0988: saccharopine dehydrogenase (NAD, L-lysine forming) | H2O + L-saccharopine + NAD => 2-oxoglutarate + H+ + L-lysine + NADH | cytoplasm | 1.5.1.7 | LYS1 | -
r_1087: valine transaminase | 2-oxoglutarate + L-valine => 3-methyl-2-oxobutanoate + L-glutamate | cytoplasm | 2.6.1.42 | BAT2 | -
r_0062: 3-methyl-2-oxobutanoate decarboxylase | 3-methyl-2-oxobutanoate + H+ => CO2 + isobutyraldehyde | cytoplasm | 4.1.1.-, 4.1.1.1, 4.1.1.43, 4.1.1.74 | PDC6 or PDC1 or PDC5 | -
r_0182: aldehyde dehydrogenase (isobutyl alcohol, NAD) | H+ + isobutyraldehyde + NADH => isobutanol + NAD | cytoplasm | 1.1.1.-, 1.1.1.1, 1.1.1.284 | ADH5 or SFA1 or ADH1 | -
r_0184: aldehyde dehydrogenase (isobutyl alcohol, NADP) | H+ + isobutyraldehyde + NADPH => isobutanol + NADP(+) | cytoplasm | 1.1.1.2 | ADH7 or ADH6 | -
r_4718: isobutyraldehyde dehydrogenase, c | H2O + isobutyraldehyde + NAD => 2 H+ + NADH + isobutyrate | cytoplasm | 1.2.1.3 | ALD4 or ALD6 | -
r_4718_REV: isobutyraldehyde dehydrogenase, c (reversible) | 2 H+ + NADH + isobutyrate => H2O + isobutyraldehyde + NAD | cytoplasm | 1.2.1.3 | ALD4 or ALD6 | -
r_4720: ethyl-isobutyrate esterase, c | ethanol + H+ + isobutyrate => H2O + ethyl isobutyrate | cytoplasm | 3.1.-.- | IAH1 | -
r_4720_REV: ethyl-isobutyrate esterase, c (reversible) | H2O + ethyl isobutyrate => ethanol + H+ + isobutyrate | cytoplasm | 3.1.-.- | IAH1 | -
r_4714: monoethyl-succinate esterase, c | ethanol + H+ + succinate => H2O + monoethyl succinate | cytoplasm | 3.1.-.- | IAH1 | -
r_4714_REV: monoethyl-succinate esterase, c (reversible) | H2O + monoethyl succinate => ethanol + H+ + succinate | cytoplasm | 3.1.-.- | IAH1 | -
r_4715: ethyl-benzoate esterase, c | ethanol + H+ + Benzoate => H2O + ethyl benzoate | cytoplasm | 3.1.-.- | IAH1 | -
r_4715_REV: ethyl-benzoate esterase, c (reversible) | H2O + ethyl benzoate => ethanol + H+ + Benzoate | cytoplasm | 3.1.-.- | IAH1 | -
r_4716: ethyl-pyruvate esterase, c | ethanol + H+ + pyruvate => H2O + ethyl pyruvate | cytoplasm | 3.1.-.- | IAH1 | -
r_4716_REV: ethyl-pyruvate esterase, c (reversible) | H2O + ethyl pyruvate => ethanol + H+ + pyruvate | cytoplasm | 3.1.-.- | IAH1 | -
r_4721: ethyl-2-methylbutyrate esterase, c | ethanol + H+ + 2-methylbutyrate => H2O + ethyl 2-methylbutyrate | cytoplasm | 3.1.-.- | IAH1 | -
r_4721_REV: ethyl-2-methylbutyrate esterase, c (reversible) | H2O + ethyl 2-methylbutyrate => ethanol + H+ + 2-methylbutyrate | cytoplasm | 3.1.-.- | IAH1 | -
r_4719_REV: 2-methylbutanal dehydrogenase, c (reversible) | 2 H+ + NADH + 2-methylbutyrate => 2-methylbutanal + H2O + NAD | cytoplasm | 1.2.1.3 | ALD4 or ALD6 | -
r_4719: 2-methylbutanal dehydrogenase, c | 2-methylbutanal + H2O + NAD => 2 H+ + NADH + 2-methylbutyrate | cytoplasm | 1.2.1.3 | ALD4 or ALD6 | -
r_4184_REV: 4-hydroxy-4-methyl-2-oxoglutarate pyruvate-lyase (pyruvate-forming) (reversible) | 2 pyruvate => 4-hydroxy-4-methyl-2-oxoglutarate | cytoplasm | 4.1.3.17, 4.1.1.3 | YER010C | -
r_4184: 4-hydroxy-4-methyl-2-oxoglutarate pyruvate-lyase (pyruvate-forming) | 4-hydroxy-4-methyl-2-oxoglutarate => 2 pyruvate | cytoplasm | 4.1.3.17, 4.1.1.3 | YER010C | -
r_4226_REV: L-Alanine:2-oxoglutarate aminotransferase (reversible) | L-glutamate + pyruvate => 2-oxoglutarate + L-alanine | cytoplasm | 2.6.1.2 | ALT2 | -
r_4336_REV: Monoamide of a dicarboxylic acid amidohydrolase (reversible) | 2-oxoglutarate + ammonium => H2O + 2-Oxoglutaramate | cytoplasm | 3.5.1.3 | NIT3 | -
r_4336: Monoamide of a dicarboxylic acid amidohydrolase | H2O + 2-Oxoglutaramate => 2-oxoglutarate + ammonium | cytoplasm | 3.5.1.3 | NIT3 | -
r_4355_REV: 2-aminobutanoate:2-oxoglutarate aminotransferase (reversible) | 2-oxoglutarate + 2-aminobutanoate => 2-oxobutanoate + L-glutamate | cytoplasm | 2.6.1.42 | - | -
r_4651: pyruvate decarboxylase (aldedyde-forming) | 2-oxobutanoate + H+ => CO2 + propanal | cytoplasm | 4.1.1.1 | PDC6 or PDC1 or PDC5 | -
r_4652: aldehyde dehydrogenase (1-propanol, NAD) | H+ + NADH + propanal => NAD + propanol | cytoplasm | 1.1.1.-, 1.1.1.1, 1.1.1.284 | ADH5 or SFA1 or ADH1 | -
r_4693: alcohol acetyltransferase (propanol) | acetyl-CoA + propanol => CoA + propyl acetate | cytoplasm | 2.3.1.84 | ATF2 or ATF1 or EAT1 | -
r_4654: aldehyde dehydrogenase (1-propanol, NADP) | H+ + NADPH + propanal => NADP(+) + propanol | cytoplasm | 1.1.1.-, 1.1.1.2 | ADH7 or YPR1 or ADH6 | -
r_4678: aldehyde dehydrogenase | H2O + NAD + propanal => H+ + NADH + propionate | cytoplasm | 1.2.1.5 | ALD2 or ALD3 or ALD4 | -
r_4678_REV: aldehyde dehydrogenase (reversible) | H+ + NADH + propionate => H2O + NAD + propanal | cytoplasm | 1.2.1.5 | ALD2 or ALD3 or ALD4 | -
r_1031: tetrahydrofolate:L-glutamate gamma-ligase (ADP-forming) | ATP + L-glutamate + THF => 5,6,7,8-tetrahydrofolyl-L-glutamic acid + ADP + H+ + phosphate | cytoplasm | 6.3.2.17 | RMA1 or MET7 | -
r_1031_REV: tetrahydrofolate:L-glutamate gamma-ligase (ADP-forming) (reversible) | 5,6,7,8-tetrahydrofolyl-L-glutamic acid + ADP + H+ + phosphate => ATP + L-glutamate + THF | cytoplasm | 6.3.2.17 | RMA1 or MET7 | -
r_1087_REV: valine transaminase (reversible) | 3-methyl-2-oxobutanoate + L-glutamate => 2-oxoglutarate + L-valine | cytoplasm | 2.6.1.42 | BAT2 | -
r_4570_REV: phosphoglycerate dehydrogenase (reversible) | 2-oxoglutarate + H+ + NADH => NAD + 2-hydroxyglutarate | cytoplasm | 1.1.1.95 | SER33 or SER3 | -
r_4570: phosphoglycerate dehydrogenase | NAD + 2-hydroxyglutarate => 2-oxoglutarate + H+ + NADH | cytoplasm | 1.1.1.95 | SER33 or SER3 | -
r_4572: beta-alanine:2-oxoglutarate aminotransferase | 2-oxoglutarate + beta-alanine => L-glutamate + 3-oxopropanoate | cytoplasm | 2.6.1.19, 2.6.1.55 | - | -
r_4212_REV: D-ribulose 5-phosphate,D-glyceraldehyde 3-phosphate pyridoxal 5-phosphate-lyase (reversible) | H+ + 3 H2O + L-glutamate + phosphate + pyridoxal 5'-phosphate => D-ribulose 5-phosphate + glyceraldehyde 3-phosphate + L-glutamine | cytoplasm | 4.3.3.6, 3.5.1.2 | SNZ3 or SNZ2 | -
r_0982: ribose-5-phosphate isomerase | D-ribulose 5-phosphate => ribose-5-phosphate | cytoplasm | 5.3.1.6 | RKI1 | -
r_0916: phosphoribosylpyrophosphate synthetase | ATP + ribose-5-phosphate => AMP + H+ + PRPP | cytoplasm | 2.7.6.1 | (PRS1 and PRS2) or (PRS1 and PRS3) or (PRS1 and PRS4) or (PRS2 and PRS5) or (PRS4 and PRS5) | -
r_0225: ATP phosphoribosyltransferase | ATP + PRPP => 5-phosphoribosyl-ATP + diphosphate | cytoplasm | 2.4.2.17 | HIS1 | -
r_0910: phosphoribosyl-ATP pyrophosphatase | 5-phosphoribosyl-ATP + H2O => 1-(5-phosphoribosyl)-5'-AMP + diphosphate + H+ | cytoplasm | 1.1.1.23, 3.5.4.19, 3.6.1.31 | HIS4 | -
r_0909: phosphoribosyl-AMP cyclohydrolase | 1-(5-phosphoribosyl)-5'-AMP + H2O => 1-(5-phospho-D-ribosyl)-5-[(5-phospho-D-ribosylamino)methylideneamino]imidazole-4-carboxamide | cytoplasm | 1.1.1.23, 3.5.4.19, 3.6.1.31 | HIS4 | -
r_0007: 1-(5-phosphoribosyl)-5-[(5-phosphoribosylamino)methylideneamino)imidazole-4-carboxamide isomerase | 1-(5-phospho-D-ribosyl)-5-[(5-phospho-D-ribosylamino)methylideneamino]imidazole-4-carboxamide => 5-[(5-phospho-1-deoxy-D-ribulos-1-ylamino)methylideneamino]-1-(5-phospho-D-ribosyl)imidazole-4-carboxamide | cytoplasm | 5.3.1.16 | HIS6 | -
r_0563: Imidazole-glycerol-3-phosphate synthase | 5-[(5-phospho-1-deoxy-D-ribulos-1-ylamino)methylideneamino]-1-(5-phospho-D-ribosyl)imidazole-4-carboxamide + L-glutamine => AICAR + D-erythro-1-(imidazol-4-yl)glycerol 3-phosphate + H+ + L-glutamate | cytoplasm | 2.4.2.-, 4.1.3.- | HIS7 | -
r_0564: imidazoleglycerol-phosphate dehydratase | D-erythro-1-(imidazol-4-yl)glycerol 3-phosphate => 3-(imidazol-4-yl)-2-oxopropyl dihydrogen phosphate + H2O | cytoplasm | 4.2.1.19 | HIS3 | -
r_4572_REV: beta-alanine:2-oxoglutarate aminotransferase (reversible) | L-glutamate + 3-oxopropanoate => 2-oxoglutarate + beta-alanine | cytoplasm | 2.6.1.19, 2.6.1.55 | - | -
r_4702: L-cysteine:2-oxoglutarate aminotransferase | 2-oxoglutarate + L-cysteine => L-glutamate + 3-mercaptopyruvate | cytoplasm | 2.6.1.1 | - | -
r_4702_REV: L-cysteine:2-oxoglutarate aminotransferase (reversible) | L-glutamate + 3-mercaptopyruvate => 2-oxoglutarate + L-cysteine | cytoplasm | 2.6.1.1 | - | -
r_4706: alkanesulfonate dioxygenase | 2-oxoglutarate + oxygen + alkanesulfonate => aminoacetaldehyde + CO2 + succinate + sulphite | cytoplasm | - | JLP1 | -
r_4761: 3-hydroxykynurenine aminotransferase (2-oxoglutarate) | 2-oxoglutarate + 3-hydroxy-L-kynurenine => H2O + L-glutamate + xanthurenate | cytoplasm | 2.6.1.7 | BNA3 | -
r_4767: kynurenine aminotransferase (2-oxoglutarate) | 2-oxoglutarate + L-kynurenine => L-glutamate + 4-(2-aminophenyl)-2,4-dioxobutanoate | cytoplasm | 2.6.1.7 | BNA3 | -
r_4380_REV: Amino-Acid N-Acetyltransferase (reversible) | acetyl-CoA + L-cysteine => CoA + H+ + N-acetyl-L-cysteine | cytoplasm | - | - | -
r_4380: Amino-Acid N-Acetyltransferase | CoA + H+ + N-acetyl-L-cysteine => acetyl-CoA + L-cysteine | cytoplasm | - | - | -
r_0760: N-acetylglucosamine-6-phosphate synthase | acetyl-CoA + alpha-D-glucosamine 6-phosphate => CoA + H+ + N-acetyl-D-glucosamine 6-phosphate | cytoplasm | 2.3.1.4 | GNA1 | -
r_0882: phosphoacetylglucosamine mutase | N-acetyl-D-glucosamine 6-phosphate => N-acetyl-alpha-D-glucosamine 1-phosphate | cytoplasm | 5.4.2.3 | PCM1 | -
r_0882_REV: phosphoacetylglucosamine mutase (reversible) | N-acetyl-alpha-D-glucosamine 1-phosphate => N-acetyl-D-glucosamine 6-phosphate | cytoplasm | 5.4.2.3 | PCM1 | -
r_1069: UDP-N-acetylglucosamine diphosphorylase | H+ + N-acetyl-alpha-D-glucosamine 1-phosphate + UTP => diphosphate + UDP-N-acetyl-alpha-D-glucosamine | cytoplasm | 2.7.7.23 | QRI1 | -
r_0272: chitin synthase | UDP-N-acetyl-alpha-D-glucosamine => chitin + H+ + UDP | cytoplasm | 2.4.1.16 | CHS3 or CHS2 or CHS1 | -
r_4331: [1,4-(N-Acetyl-beta-D-glucosaminyl)]n glycanohydrolase | chitin + H2O => N-Acetyl-D-glucosamine | cytoplasm | 3.2.1.14 | CTS2 or CTS1 | -
r_4331_REV: [1,4-(N-Acetyl-beta-D-glucosaminyl)]n glycanohydrolase (reversible) | N-Acetyl-D-glucosamine => chitin + H2O | cytoplasm | 3.2.1.14 | CTS2 or CTS1 | -
r_1069_REV: UDP-N-acetylglucosamine diphosphorylase (reversible) | diphosphate + UDP-N-acetyl-alpha-D-glucosamine => H+ + N-acetyl-alpha-D-glucosamine 1-phosphate + UTP | cytoplasm | 2.7.7.23 | QRI1 | -
r_0306: CTP synthase (glutamine) | ATP + H2O + L-glutamine + UTP => ADP + CTP + 2 H+ + L-glutamate + phosphate | cytoplasm | 6.3.4.2 | URA7 or URA8 | -
r_0274: choline phosphate cytididyltransferase | choline phosphate + CTP + H+ => CDP-choline + diphosphate | cytoplasm | 2.7.7.15 | PCT1 | -
r_0360: dolichol kinase | CTP + dolichol + H+ => CDP + dolichyl phosphate | cytoplasm | 2.7.1.108 | SEC59 | -
r_0792: nucleoside diphosphatase | CDP + H2O => CMP + H+ + phosphate | cytoplasm | 3.6.1.5 | YND1 | -
r_0795: nucleoside diphosphate kinase | ATP + CDP => ADP + CTP | cytoplasm | 2.7.4.6 | YNK1 | -
r_0736: mevalonate kinase (ctp) | (R)-mevalonate + CTP => (R)-5-phosphomevalonic acid + CDP + H+ | cytoplasm | 2.7.1.36 | ERG12 | -
r_0904: phosphomevalonate kinase | (R)-5-phosphomevalonic acid + ATP => (R)-5-diphosphomevalonic acid + ADP | cytoplasm | 2.7.4.2 | ERG8 | -
r_0739: mevalonate pyrophoshate decarboxylase | (R)-5-diphosphomevalonic acid + ATP => ADP + CO2 + isopentenyl diphosphate + phosphate | cytoplasm | 4.1.1.33 | MVD1 | -
r_0355: dimethylallyltranstransferase | isopentenyl diphosphate + prenyl diphosphate(3-) => diphosphate + geranyl diphosphate | cytoplasm | 2.5.1.1, 2.5.1.10 | ERG20 | -
r_0462: geranyltranstransferase | geranyl diphosphate + isopentenyl diphosphate => farnesyl diphosphate + diphosphate | cytoplasm | 2.5.1.1, 2.5.1.10 | ERG20 | -
r_0373: farnesyltranstransferase | farnesyl diphosphate + isopentenyl diphosphate => geranylgeranyl diphosphate + diphosphate | cytoplasm | 2.5.1.-, 2.5.1.1, 2.5.1.10, 2.5.1.29 | BTS1 | -
r_0461: geranylgeranyltranstransferase | geranylgeranyl diphosphate + isopentenyl diphosphate => diphosphate + pentaprenyl diphosphate | cytoplasm | - | - | -
r_1012: squalene synthase | 2 farnesyl diphosphate + H+ + NADPH => 2 diphosphate + NADP(+) + squalene | cytoplasm | 2.5.1.21 | ERG9 | -
r_4768: farnesyl diphosphatase | farnesyl diphosphate + H2O => diphosphate + farnesol | cytoplasm | 3.1.7.6 | PHO8 | -
r_0667: isopentenyl-diphosphate D-isomerase | isopentenyl diphosphate => prenyl diphosphate(3-) | cytoplasm | 5.3.3.2 | IDI1 | -
r_0667_REV: isopentenyl-diphosphate D-isomerase (reversible) | prenyl diphosphate(3-) => isopentenyl diphosphate | cytoplasm | 5.3.3.2 | IDI1 | -
r_0976: ribonucleotide reductase | CDP + H+ + TRX1 => dCDP + H2O + TRX1 disulphide | cytoplasm | 1.17.4.1 | RNR1 or RNR4 or RNR3 or RNR2 | -
r_0797: nucleoside diphosphate kinase | ATP + dCDP => ADP + dCTP | cytoplasm | 2.7.4.6 | YNK1 | -
r_0327: dCTP deaminase | dCTP + H+ + H2O => ammonium + dUTP | cytoplasm | 3.5.4.12 | DCD1 | -
r_0364: dUTP diphosphatase | dUTP + H2O => diphosphate + dUMP + H+ | cytoplasm | 3.6.1.23 | HAM1 or DUT1 | -
r_0326_REV: dCMP deaminase (reversible) | ammonium + dUMP => dCMP + H+ + H2O | cytoplasm | 3.5.4.12 | DCD1 | -
r_0326: dCMP deaminase | dCMP + H+ + H2O => ammonium + dUMP | cytoplasm | 3.5.4.12 | DCD1 | -
r_1045: thymidylate synthase | 5,10-methylenetetrahydrofolate + dUMP => dihydrofolic acid + dTMP | cytoplasm | 2.1.1.45 | CDC21 | -
r_0363: dTMP kinase | ATP + dTMP => ADP + dTDP | cytoplasm | 2.7.4.9 | CDC8 | -
r_0799: nucleoside diphosphate kinase | ATP + dTDP => ADP + dTTP | cytoplasm | 2.7.4.6 | YNK1 | -
r_4268: dTTP diphosphohydrolase | dTTP + H2O => diphosphate + dTMP + H+ | cytoplasm | 3.6.1.9 | HAM1 | -
r_1617: 5'-nucleotidase (dTMP) | dTMP + H2O => phosphate + thymidine | cytoplasm | - | YGK1 or YBR242W | -
r_2074: thymidine kinase (ATP:thymidine) | ATP + thymidine => ADP + dTMP + H+ | cytoplasm | - | - | -
r_1079: uridylate kinase (dUMP) | ATP + dUMP => ADP + dUDP | cytoplasm | 2.7.4.14 | URA6 | -
r_0803: nucleoside diphosphate kinase | ATP + dUDP => ADP + dUTP | cytoplasm | 2.7.4.6 | YNK1 | -
r_0803_REV: nucleoside diphosphate kinase (reversible) | ADP + dUTP => ATP + dUDP | cytoplasm | 2.7.4.6 | YNK1 | -
r_1618: 5'-nucleotidase (dUMP) | dUMP + H2O => 2'-deoxyuridine + phosphate | cytoplasm | - | - | -
r_1734: deoxyuridine kinase (ATP:deoxyuridine) | 2'-deoxyuridine + ATP => ADP + dUMP + H+ | cytoplasm | - | - | -
r_1615: 5'-nucleotidase (dCMP) | dCMP + H2O => deoxycytidine + phosphate | cytoplasm | - | YGK1 or YBR242W | -
r_0329: deoxycytidine deaminase | deoxycytidine + H+ + H2O => 2'-deoxyuridine + ammonium | cytoplasm | 3.5.4.5 | CDD1 | -
r_1704: cytidylate kinase (dCMP) | ATP + dCMP => ADP + dCDP | cytoplasm | - | URA6 | -
r_1704_REV: cytidylate kinase (dCMP) (reversible) | ADP + dCDP => ATP + dCMP | cytoplasm | - | URA6 | -
r_0806: nucleoside triphosphatase | CTP + H2O => CDP + H+ + phosphate | cytoplasm | 3.6.1.5 | YND1 | -
r_0885: phosphoethanolamine cytidyltransferase | CTP + H+ + O-phosphoethanolamine => CDP-ethanolamine + diphosphate | cytoplasm | 2.7.7.14 | ECT1 | -
r_0971: ribonucleoside-triphosphate reductase (CTP) | CTP + H+ + TRX1 => dCTP + H2O + TRX1 disulphide | cytoplasm | - | TRX2 | -
r_0307: CTP synthase (NH3) | ammonium + ATP + UTP => ADP + CTP + 2 H+ + phosphate | cytoplasm | 6.3.4.2 | URA7 or URA8 | -
r_0459: galactose-1-phosphate uridylyltransferase | alpha-D-galactose 1-phosphate + H+ + UTP => diphosphate + UDP-D-galactose | cytoplasm | 2.7.7.12 | GAL7 | -
r_1070_REV: UDPglucose 4-epimerase (reversible) | UDP-D-galactose => UDP-D-glucose | cytoplasm | 5.1.3.2, 5.1.3.3 | GAL10 | -
r_0510: glycogen (starch) synthase | UDP-D-glucose => glycogen + H+ + UDP | cytoplasm | 2.4.1.11, 2.4.1.186 | (GSY1 and GLG2) or (GSY1 and GLG1) or (GLG2 and GSY2) or (GLG1 and GSY2) | -
r_0463: glucan 1,4-alpha-glucosidase | glycogen + H2O => D-glucose | cytoplasm | 2.4.1.25, 3.2.1.33 | GDB1 | -
r_4317_REV: sucrose glucohydrolase (reversible) | D-fructose + D-glucose => H2O + sucrose | cytoplasm | 3.2.1.10 | IMA2 | -
r_4317: sucrose glucohydrolase | H2O + sucrose => D-fructose + D-glucose | cytoplasm | 3.2.1.10 | IMA2 | -
r_0533: hexokinase (D-fructose:ATP) | ATP + D-fructose => ADP + D-fructose 6-phosphate + H+ | cytoplasm | 2.7.1.1 | NGK1 or HXK1 or HXK2 | -
r_0477: glutamine-fructose-6-phosphate transaminase | D-fructose 6-phosphate + L-glutamine => alpha-D-glucosamine 6-phosphate + L-glutamate | cytoplasm | 2.6.1.16 | GFA1 | -
r_0465: glucosamine-6-phosphate deaminase | alpha-D-glucosamine 6-phosphate + H2O => ammonium + D-fructose 6-phosphate | cytoplasm | - | - | -
r_0723_REV: mannose-6-phosphate isomerase (reversible) | D-fructose 6-phosphate => D-mannose 6-phosphate | cytoplasm | 5.3.1.8 | PMI40 | -
r_0723: mannose-6-phosphate isomerase | D-mannose 6-phosphate => D-fructose 6-phosphate | cytoplasm | 5.3.1.8 | PMI40 | -
r_0886: phosphofructokinase | ATP + D-fructose 6-phosphate => ADP + D-fructose 1,6-bisphosphate + H+ | cytoplasm | 2.7.1.11 | PFK1 and PFK2 | -
r_0450: fructose-bisphosphate aldolase | D-fructose 1,6-bisphosphate => dihydroxyacetone phosphate + glyceraldehyde 3-phosphate | cytoplasm | 4.1.2.13 | FBA1 | -
r_0491: glycerol-3-phosphate dehydrogenase (NAD) | dihydroxyacetone phosphate + H+ + NADH => glycerol 3-phosphate + NAD | cytoplasm | 1.1.1.8 | GPD1 or GPD2 | -
r_0990_REV: sedoheptulose 1,7-bisphosphate D-glyceraldehyde-3-phosphate-lyase (reversible) | D-erythrose 4-phosphate + dihydroxyacetone phosphate => sedoheptulose 1,7-bisphosphate | cytoplasm | 4.1.2.13 | FBA1 | -
r_0990: sedoheptulose 1,7-bisphosphate D-glyceraldehyde-3-phosphate-lyase | sedoheptulose 1,7-bisphosphate => D-erythrose 4-phosphate + dihydroxyacetone phosphate | cytoplasm | 4.1.2.13 | FBA1 | -
r_1048_REV: transaldolase (reversible) | D-erythrose 4-phosphate + D-fructose 6-phosphate => glyceraldehyde 3-phosphate + sedoheptulose 7-phosphate | cytoplasm | 2.2.1.2 | NQM1 or TAL1 | -
r_1049_REV: transketolase 1 (reversible) | glyceraldehyde 3-phosphate + sedoheptulose 7-phosphate => D-xylulose 5-phosphate + ribose-5-phosphate | cytoplasm | 2.2.1.1 | TKL2 or TKL1 | -
r_0984_REV: ribulose 5-phosphate 3-epimerase (reversible) | D-xylulose 5-phosphate => D-ribulose 5-phosphate | cytoplasm | 5.1.3.1 | RPE1 | -
r_0984: ribulose 5-phosphate 3-epimerase | D-ribulose 5-phosphate => D-xylulose 5-phosphate | cytoplasm | 5.1.3.1 | RPE1 | -
r_1049: transketolase 1 | D-xylulose 5-phosphate + ribose-5-phosphate => glyceraldehyde 3-phosphate + sedoheptulose 7-phosphate | cytoplasm | 2.2.1.1 | TKL2 or TKL1 | -